A KEGG organism pathway
Organism: Frankliniella occidentalis (western flower thrips) (Eukaryotes > Animals > Insects > other Insecta)
Projected from a reference pathway through KEGG orthologs, so not all of it need apply to this organism.

## Reaction sequence 1
Step 1: Oxaloacetate + Acetyl-CoA => Citrate. Citrate + CoA <=> Acetyl-CoA + H2O + Oxaloacetate (R00351, EC 2.3.3.1). Catalysed by citrate synthase: kdn (113204726).
Step 2: Citrate => Isocitrate. Citrate <=> cis-Aconitate + H2O (R01325, EC 4.2.1.3). Catalysed by aconitate hydratase: 113203645. Then: Isocitrate <=> cis-Aconitate + H2O (R01900, EC 4.2.1.3). Catalysed by aconitate hydratase: 113203645. Alternatively: Citrate <=> Isocitrate (R01324, EC 4.2.1.3). Catalysed by aconitate hydratase: 113203645.
Step 3: Isocitrate => 2-Oxoglutarate. Isocitrate + NADP+ <=> Oxalosuccinate + NADPH + H+ (R01899, EC 1.1.1.42). Catalysed by isocitrate dehydrogenase: Idh (113202450). Then: Oxalosuccinate <=> 2-Oxoglutarate + CO2 (R00268, EC 1.1.1.42). Catalysed by isocitrate dehydrogenase: Idh. Alternatively: Isocitrate + NADP+ <=> 2-Oxoglutarate + CO2 + NADPH + H+ (R00267, EC 1.1.1.42). Catalysed by isocitrate dehydrogenase: Idh. Alternatively: Isocitrate + NAD+ <=> 2-Oxoglutarate + CO2 + NADH + H+ (R00709, EC 1.1.1.41). Catalysed by isocitrate dehydrogenase (NAD+): 113206462, Idh3a (113206934).

## Further reactions
- 3-Methyl-2-oxobutanoic acid <=> L-Valine. L-Valine + 2-Oxoglutarate <=> 3-Methyl-2-oxobutanoic acid + L-Glutamate (R01214, EC 2.6.1.42). Catalysed by branched-chain amino acid aminotransferase: Bcat (113206114).
- (S)-3-Methyl-2-oxopentanoic acid <=> L-Isoleucine. L-Isoleucine + 2-Oxoglutarate <=> (S)-3-Methyl-2-oxopentanoic acid + L-Glutamate (R02199, EC 2.6.1.42). Catalysed by branched-chain amino acid aminotransferase: Bcat.
- N-Acetylornithine => L-Ornithine. N-Acetylornithine + H2O <=> Acetate + L-Ornithine (R00669, EC 3.5.1.14). Catalysed by aminoacylase: 113214887.
- 2-Oxoglutarate <=> L-Glutamate. L-Alanine + 2-Oxoglutarate <=> Pyruvate + L-Glutamate (R00258, EC 2.6.1.2). Catalysed by alanine transaminase: 113203481.
- Links 2-Oxoglutarate + L-Phenylalanine and L-Glutamate + Phenylpyruvate. L-Phenylalanine + 2-Oxoglutarate <=> Phenylpyruvate + L-Glutamate (R00694, EC 2.6.1.1). Catalysed by aspartate aminotransferase, cytoplasmic: Got1 (113203372); aspartate aminotransferase, mitochondrial: Got2 (113209332).
- Links 2-Oxoglutarate + L-Tyrosine and L-Glutamate + 3-(4-Hydroxyphenyl)pyruvate. L-Tyrosine + 2-Oxoglutarate <=> 3-(4-Hydroxyphenyl)pyruvate + L-Glutamate (R00734, EC 2.6.1.1). Catalysed by aspartate aminotransferase, cytoplasmic: Got1; aspartate aminotransferase, mitochondrial: Got2.
- 2-Oxoglutarate => Succinyl-CoA. 2-Oxoglutarate + CoA + NAD+ <=> Succinyl-CoA + CO2 + NADH + H+ (R08549, EC 1.2.1.105). Catalysed by 2-oxoglutarate dehydrogenase E1 component: Nc73EF (113217677); dihydrolipoyl dehydrogenase: 113213499; 2-oxoglutarate dehydrogenase E2 component (dihydrolipoamide succinyltransferase): 113213820.
- 2-Oxoadipate => Glutaryl-CoA. 2-Oxoadipate + CoA + NAD+ <=> Glutaryl-CoA + CO2 + NADH + H+ (R01933, EC 1.2.1.-). Catalysed by dihydrolipoyl dehydrogenase: 113213499; 2-oxoglutarate dehydrogenase E2 component (dihydrolipoamide succinyltransferase): 113213820; 2-oxoadipate dehydrogenase E1 component: 113207532.
- 2-Oxoadipate <=> L-2-Aminoadipate. L-2-Aminoadipate + 2-Oxoglutarate <=> 2-Oxoadipate + L-Glutamate (R01939, EC 2.6.1.39). Catalysed by kynurenine/2-aminoadipate aminotransferase: 113207647.
- Pyruvate => Acetyl-CoA. Pyruvate + CoA + NAD+ <=> Acetyl-CoA + CO2 + NADH + H+ (R00209, EC 1.2.1.104). Catalysed by pyruvate dehydrogenase E1 component subunit alpha: 113210287, 113210289; pyruvate dehydrogenase E1 component subunit beta: Pdhb (113204862); dihydrolipoyl dehydrogenase: 113213499.
- 3-Methyl-2-oxobutanoic acid => 2-Methylpropanoyl-CoA. 3-Methyl-2-oxobutanoic acid + CoA + NAD+ <=> 2-Methylpropanoyl-CoA + CO2 + NADH + H+ (R01210, EC 1.2.1.25). Catalysed by 2-oxoisovalerate dehydrogenase E1 component subunit alpha: BckdhA (113207537); 2-oxoisovalerate dehydrogenase E1 component subunit beta: BckdhB (113211315); dihydrolipoyl dehydrogenase: 113213499.
- 2-Oxobutanoate <=> (S)-2-Aminobutanoate. (S)-2-Aminobutanoate + 2-Oxoglutarate <=> 2-Oxobutanoate + L-Glutamate (R10991, EC 2.6.1.42). Catalysed by branched-chain amino acid aminotransferase: Bcat.
- 2-Oxobutanoate <=> (S)-2-Aminobutanoate. L-Alanine + 2-Oxobutanoate <=> Pyruvate + (S)-2-Aminobutanoate (R10992, EC 2.6.1.44). Catalysed by alanine-glyoxylate transaminase / (R)-3-amino-2-methylpropionate-pyruvate transaminase: 113212569.
- (S)-3-Methyl-2-oxopentanoic acid => (S)-2-Methylbutanoyl-CoA. (S)-3-Methyl-2-oxopentanoic acid + CoA + NAD+ <=> (S)-2-Methylbutanoyl-CoA + CO2 + NADH + H+ (R03171, EC 1.2.1.25). Catalysed by 2-oxoisovalerate dehydrogenase E1 component subunit alpha: BckdhA; 2-oxoisovalerate dehydrogenase E1 component subunit beta: BckdhB; dihydrolipoyl dehydrogenase: 113213499.
- Oxaloacetate <=> L-Aspartate. L-Aspartate + 2-Oxoglutarate <=> Oxaloacetate + L-Glutamate (R00355, EC 2.6.1.1). Catalysed by aspartate aminotransferase, cytoplasmic: Got1; aspartate aminotransferase, mitochondrial: Got2.
- 4-Methyl-2-oxopentanoate <=> L-Leucine. L-Leucine + 2-Oxoglutarate <=> 4-Methyl-2-oxopentanoate + L-Glutamate (R01090, EC 2.6.1.42). Catalysed by branched-chain amino acid aminotransferase: Bcat.
- 4-Methyl-2-oxopentanoate => 3-Methylbutanoyl-CoA. 4-Methyl-2-oxopentanoate + CoA + NAD+ <=> 3-Methylbutanoyl-CoA + CO2 + NADH + H+ (R01651, EC 1.2.1.25). Catalysed by 2-oxoisovalerate dehydrogenase E1 component subunit alpha: BckdhA; 2-oxoisovalerate dehydrogenase E1 component subunit beta: BckdhB; dihydrolipoyl dehydrogenase: 113213499.
- L-Alanine <=> Pyruvate. L-Alanine + Glyoxylate <=> Pyruvate + Glycine (R00369, EC 2.6.1.44). Catalysed by alanine-glyoxylate transaminase / (R)-3-amino-2-methylpropionate-pyruvate transaminase: 113212569; alanine-glyoxylate transaminase / serine-glyoxylate transaminase / serine-pyruvate transaminase: Agxt (113209044).
- Links 2-Oxo-5-methylthiopentanoic acid and Homomethionine. 2-Oxo-5-methylthiopentanoic acid + L-Amino acid <=> Homomethionine + 2-Oxo acid (R08622, EC 2.6.1.-). Catalysed by branched-chain amino acid aminotransferase: Bcat.
- Links 2-Oxo-6-methylthiohexanoic acid and Dihomomethionine. 2-Oxo-6-methylthiohexanoic acid + L-Amino acid <=> Dihomomethionine + 2-Oxo acid (R08626, EC 2.6.1.-). Catalysed by branched-chain amino acid aminotransferase: Bcat.

This pathway is 2-Oxocarboxylic acid metabolism - Frankliniella occidentalis (western flower thrips).
KEGG pathway foc01210
Class: Pathway map

## Modules complete in this genome
- Lysine degradation, lysine => saccharopine => acetoacetyl-CoA (M00032)
- Citrate cycle, first carbon oxidation, oxaloacetate => 2-oxoglutarate (M00010)
- Citrate cycle, second carbon oxidation, 2-oxoglutarate => oxaloacetate (M00011)
